# Cardiolipin Biosynthesis CL(i-13:0/a-15:0/i-15:0/18:2(9Z,11Z))[rac] (SMP0417677)

Organism: Mus musculus
Category: Metabolite Pathway / Metabolic

## Description
Cardiolipin (CL) is an important component of the inner mitochondrial membrane where it constitutes about 20% of the total lipid composition. It is essential for the optimal function of numerous enzymes that are involved in mitochondrial energy metabolism (Wikipedia). Cardiolipin biosynthesis occurs mainly in the mitochondria, but there also exists an alternative synthesis route for CDP-diacylglycerol that takes place in the endoplasmic reticulum. This second route may supplement this pathway. All membrane-localized enzymes are coloured dark green in the image. First, dihydroxyacetone phosphate (or glycerone phosphate) from glycolysis is used by the cytosolic enzyme glycerol-3-phosphate dehydrogenase [NAD(+)] to synthesize sn-glycerol 3-phosphate. Second, the mitochondrial outer membrane enzyme glycerol-3-phosphate acyltransferase esterifies an acyl-group to the sn-1 position of sn-glycerol 3-phosphate to form 1-acyl-sn-glycerol 3-phosphate (lysophosphatidic acid or LPA). Third, the enzyme 1-acyl-sn-glycerol-3-phosphate acyltransferase converts LPA into phosphatidic acid (PA or 1,2-diacyl-sn-glycerol 3-phosphate) by esterifying an acyl-group to the sn-2 position of the glycerol backbone. PA is then transferred to the inner mitochondrial membrane to continue cardiolipin synthesis. Fourth, magnesium-dependent phosphatidate cytidylyltransferase catalyzes the conversion of PA into CDP-diacylglycerol. Fifth, CDP-diacylglycerol--glycerol-3-phosphate 3-phosphatidyltransferase synthesizes phosphatidylglycerophosphate (PGP). Sixth, phosphatidylglycerophosphatase and protein-tyrosine phosphatase dephosphorylates PGP to form phosphatidylglycerol (PG). Last, cardiolipin synthase catalyzes the synthesis of cardiolipin by transferring a phosphatidyl group from a second CDP-diacylglycerol to PG. It requires a divalent metal cation cofactor.

## Reactions among these elements
1. Dihydroxyacetone phosphate + NADH => Glycerol 3-phosphate + NAD; enzyme: Glycerol-3-phosphate dehydrogenase [NAD(+)], cytoplasmic (Gpd1)
2. Isotridecanoyl-CoA + Glycerol 3-phosphate => Coenzyme A + LysoPA(i-13:0/0:0); enzyme: Glycerol-3-phosphate acyltransferase
3. LysoPA(i-13:0/0:0) + Anteisopentadecanoyl-CoA => PA(i-13:0/a-15:0) + Coenzyme A; enzyme: 1-Acyl-sn-glycerol-3-phosphate acyltransferase epsilon
4. Cytidine triphosphate + PA(i-13:0/a-15:0) => Pyrophosphate + CDP-DG(i-13:0/a-15:0); enzyme: Phosphatidate cytidylyltransferase 2
5. CDP-DG(i-13:0/a-15:0) + Glycerol 3-phosphate => PGP(i-13:0/a-15:0) + Cytidine monophosphate; enzyme: CDP-diacylglycerol--glycerol-3-phosphate 3-phosphatidyltransferase, mitochondrial

## Proteins
Glycerol-3-phosphate dehydrogenase [NAD(+)], cytoplasmic (Gpd1, P13707); Glycerol-3-phosphate dehydrogenase [NAD(+)], cytoplasmic (Gpd1, Q5DTS5); 1-Acyl-sn-glycerol-3-phosphate acyltransferase epsilon (Agpat5, Q9D1E8); 1-acyl-sn-glycerol-3-phosphate acyltransferase epsilon (Agpat5, Q8CGN6); Phosphatidate cytidylyltransferase 2 (Cds2, Q99L43); Phosphatidate cytidylyltransferase 2 (Cds2, Q6NSU1); CDP-diacylglycerol--glycerol-3-phosphate 3-phosphatidyltransferase, mitochondrial (Pgs1, Q8BHF7); CDP-diacylglycerol--glycerol-3-phosphate 3-phosphatidyltransferase, mitochondrial (Pgs1, Q8R4R7); Phosphatidylglycerophosphatase and protein-tyrosine phosphatase 1 (Ptpmt1, Q66GT5); Phosphatidylglycerophosphatase and protein-tyrosine phosphatase 1 (Ptpmt1, Q9D622); Glycerol-3-phosphate acyltransferase; Cardiolipin synthase

## Genes in the diagram
Gpam, Crls1

## Metabolites
Anteisopentadecanoyl-CoA; CDP-DG(i-13:0/a-15:0); CDP-DG(i-15:0/18:2(9Z,11Z)); Coenzyme A; Cytidine monophosphate; Cytidine triphosphate; Dihydroxyacetone phosphate; Glycerol 3-phosphate; Hydrogen Ion; Isotridecanoyl-CoA; LysoPA(i-13:0/0:0); NAD; NADH; PA(i-13:0/a-15:0); PG(16:0/16:0); PGP(i-13:0/a-15:0); Phosphate; Pyrophosphate; Water

## References
PMID 3027100, PMID 3755721, PMID 3015943, PMID 1721057, PMID 16682971, PMID 16141072